2013020.0 (lanl/friendlyNets): Ubiquinone and other terpenoid-quinone biosynthesis
Organism: Bifidobacterium sp. N4G05
11 reactions and 4 genes.
The model file names no subsystems; reactions are grouped by the subsystem or pathway that their identifiers have in BiGG, VMH, KEGG or MetaCyc, so a group may be only a fragment of its pathway.

- 2-Oxoglutarate + L-Tyrosine ⇌ L-Glutamate + p-hydroxyphenylpyruvate in the cytosol. L-Tyrosine:2-oxoglutarate aminotransferase (EC 2.6.1.1, 2.6.1.5, 2.6.1.57), encoded by WP_099595493.1 or WP_099571050.1 or WP_099594875.1 or WP_099595226.1 or WP_099571050.1 or WP_099571050.1.
- Chorismate → 4-Hydroxybenzoate + Pyruvate in the cytosol. chorismate pyruvate-lyase (4-hydroxybenzoate-forming) (EC 4.1.3.40), no gene assigned.
- 4-Hydroxybenzoate + Farnesylfarnesylgeraniol → 3-Octaprenyl-4-hydroxybenzoate + PPi + H+ in the cytosol. all-trans-octaprenyl-diphosphate:4-hydroxybenzoate 3-octaprenyltransferase (EC 2.5.1.-, 2.5.1.39), no gene assigned.
- Chorismate → Isochorismate in the cytosol. Chorismate hydroxymutase (EC 5.4.4.2, 5.4.99.6), no gene assigned.
- Isochorismate + 2-Oxoglutarate + H+ → CO2 + 2-Succinyl-5-enolpyruvyl-6-hydroxy-3-cyclohexene-1-carboxylate in the cytosol. 2-succinyl-5-enolpyruvyl-6-hydroxy-3-cyclohexene-1-carboxylate synthase (EC 2.2.1.9), no gene assigned.
- 2-Succinyl-5-enolpyruvyl-6-hydroxy-3-cyclohexene-1-carboxylate → SHCHC + Pyruvate in the cytosol. 2-succinyl-6-hydroxy-2,4-cyclohexadiene-1-carboxylate synthase (EC 4.2.99.20), no gene assigned.
- SHCHC → H2O + Succinylbenzoate in the cytosol. (1R,6R)-6-hydroxy-2-succinylcyclohexa-2,4-diene-1-carboxylate hydrolyase (2-succinylbenzoate-forming) (EC 4.2.1.113), no gene assigned.
- Succinylbenzoate + ATP + CoA → PPi + AMP + H+ + Succinylbenzoyl-CoA in the cytosol. O-Succinylbenzoate:CoA ligase (AMP-forming) (EC 6.2.1.26), no gene assigned.
- 2-Octaprenyl-6-methoxyphenol + NADPH + O2 → H2O + NADP + H+ + 2-Octaprenyl-6-methoxy-1,4-benzoquinone in the cytosol. rxn03396 (EC 1.14.13.-), no gene assigned.
- 2-Octaprenyl-6-methoxy-1,4-benzoquinone + S-Adenosyl-L-methionine → 2-Octaprenyl-3-methyl-6-methoxy-1,4-benzoquinone + S-Adenosyl-homocysteine + H+ in the cytosol. rxn03397_c0 (EC 2.1.1.201), no gene assigned.
- NADPH + O2 + H+ + 2-Octaprenyl-3-methyl-6-methoxy-1,4-benzoquinone → 2-Octaprenyl-3-methyl-5-hydroxy-6-methoxy-1,4-benzoquinone + H2O + NADP in the cytosol. 2-Octaprenyl-3-methyl-6-methoxy-1,4-benzoquinone ,NADPH2:oxygen oxidoreductase (EC 1.14.13.-), no gene assigned.

Genes: WP_099595493.1, WP_099571050.1, WP_099594875.1, WP_099595226.1